# Efferocytosis - Pseudomonas sp. KUIN-1
KEGG pathway psku04148
Organism: Pseudomonas sp. KUIN-1 (Prokaryotes > Bacteria > other Gammaproteobacteria > Pseudomonas)
The steps and any description are KEGG's general ones. This genome's genes are matched to them by orthology.
Class: Cellular Processes > Transport and catabolism

## Genes
- KUIN1_22070: arginase [K01476; EC 3.5.3.1]
- KUIN1_42480: ornithine decarboxylase [K01581; EC 4.1.1.17]
